One subsystem of AGORA2 Enterococcus faecium E1552, a genome-scale metabolic model of Enterococcus faecium E1552, version 2.01: 11 reactions and 11 genes.

1. 5-deoxyadenosine nuclosidase
   5-Deoxyadenosine + H2O → 5-deoxyribose + Adenine  (cytosol)

2. Arginine deiminase, EC 3.5.3.6
   L-arginine + H2O → L-citrulline + Ammonium  (cytosol)
   Genes: OI3_RS08365
   MetaNetX MNXR81722

3. Carbamate kinase, EC 2.7.2.2
   ATP + CO2 + Ammonium ⇌ ADP + Carbamoyl phosphate + 2 H+  (cytosol)
   Genes: OI3_RS08375
   MetaNetX MNXR81878

4. L-Erythro-4-Hydroxyglutamate:2-Oxoglutarate Aminotransferase, EC 2.6.1.1
   2-Oxoglutarate + erythro-4-hydroxy-L-glutamate(1-) → 4-hydroxy-2-oxoglutarate(2-) + L-glutamate  (cytosol)
   Genes: OI3_RS07035 or OI3_RS07750 or OI3_RS06110
   MetaNetX MNXR33771

5. glutamate 5-kinase, EC 2.7.2.11
   ATP + L-glutamate → ADP + L-Glutamate 5-phosphate  (cytosol)
   Genes: 1138895.3.1752.peg
   MetaNetX MNXR32778

6. Glutamate-5-semialdehyde dehydrogenase, reversible, EC 1.2.1.41
   L-Glutamate 5-phosphate + H+ + NADPH ⇌ L-Glutamate 5-semialdehyde + NADP+ + phosphate  (cytosol)
   Genes: 1138895.3.1751.peg
   MetaNetX MNXR2454

7. ornithine transacetylase, EC 2.3.1.35
   N(2)-acetyl-L-ornithine + L-glutamate ⇌ N-acetyl-L-glutamate(2-) + Ornithine  (cytosol)
   Genes: 1138895.3.307_17.peg
   MetaNetX MNXR32051

8. ornithine cyclodeaminase, EC 4.3.1.12
   Ornithine → Ammonium + L-proline  (cytosol)
   Genes: 1138895.3.288.peg
   MetaNetX MNXR83536

9. L-ProlineNADP+ 5-oxidoreductase, EC 1.5.1.2
   NADP+ + L-proline ⇌ 1-Pyrroline-5-carboxylate + 2 H+ + NADPH  (cytosol)
   Genes: OI3_RS14090
   MetaNetX MNXR7299

10. L-ProlineNAD+ 5-Oxidoreductase, EC 1.5.1.2, 1.5.99.8
   NAD+ + L-proline → 1-Pyrroline-5-carboxylate + 2 H+ + NADH  (cytosol)
   Genes: OI3_RS14090
   Rhea 14108; KEGG R01248; MetaNetX MNXR102303

11. methylthioadenosine nucleosidase, EC 3.2.2.16
   5-Methylthioadenosine + H2O → 5-Methylthio-D-ribose + Adenine  (cytosol)
   Genes: OI3_RS06050 and OI3_RS06050
   MetaNetX MNXR3638

Genes: OI3_RS08365, OI3_RS08375, OI3_RS07035, OI3_RS07750, OI3_RS06110, 1138895.3.1751.peg, 1138895.3.1752.peg, OI3_RS06050, 1138895.3.288.peg, 1138895.3.307_17.peg, OI3_RS14090

Subsystem: Arginine and proline metabolism